GCA_006742065.1 (dienerlab/2026_strain_course): L-asparagine biosynthesis III (tRNA-dependent)
Organism: an organism or community that the file does not name
7 reactions and 8 genes.

1. L-Glutamine amidohydrolase (rxn00189_c0), EC 3.5.1.38, 3.5.1.1
   H2O + L-Glutamine → NH3 + L-Glutamate  (cytosol)
   Genes: AP019716_1_1040

2. D-Glutamine amidohydrolase (rxn01153_c0), EC 3.5.1.38, 3.5.1.1
   H2O + D-Glutamine → NH3 + D-Glutamate  (cytosol)
   Genes: AP019716_1_1040

3. L-Asparagine amidohydrolase (rxn00342_c0), EC 3.5.1.38, 3.5.1.1
   H2O + L-Asparagine → NH3 + L-Aspartate  (cytosol)
   Genes: AP019716_1_1040

4. L-Aspartate ammonia-lyase (rxn00347_c0), EC 4.3.1.1
   L-Aspartate → NH3 + Fumarate  (cytosol)
   Genes: AP019716_1_1040 or AP019716_1_2551

5. L-Aspartate:tRNAAsn ligase (AMP-forming) (rxn06433_c0), EC 6.1.1.23, 6.1.1.12
   ATP + L-Aspartate + tRNA(Asn) → PPi + H+ + AMP + Asp-tRNA(Asn)  (cytosol)
   Genes: AP019716_1_1238 or AP019716_1_1490

6. asparaginyl-tRNA synthase (glutamine-hydrolysing) (rxn90115_c0), EC 6.3.5.6
   2 H2O + ATP + L-Glutamine + Asp-tRNA(Asn) → Phosphate + 2 H+ + ADP + L-Glutamate + L-Asparagine + tRNA(Asn)  (cytosol)
   Genes: (AP019716_1_1492 or AP019716_1_344) and (AP019716_1_1493 or AP019716_1_345)

7. L-Aspartate:tRNA(Asp) ligase (AMP-forming) (rxn06936_c0), EC 6.1.1.23, 6.1.1.12
   ATP + L-Aspartate + tRNA(Asp) ⇌ PPi + H+ + AMP + L-Aspartyl-tRNA(Asp)  (cytosol)
   Genes: AP019716_1_1238 or AP019716_1_1490

Genes: AP019716_1_1040, AP019716_1_2551, AP019716_1_1238, AP019716_1_1490, AP019716_1_1492, AP019716_1_344, AP019716_1_1493, AP019716_1_345